Path2Models BMID000000141932: D-Alanine metabolism
Organism: Rhizobium fredii (strain HH103)
3 reactions and 4 genes.
The model assigns no subsystems; reactions are grouped by the KEGG pathway of their KEGG reaction, so a group may be only a fragment of its pathway. Arrows are two-way because the pipeline did not curate directions.

1. D-alanine:D-alanine ligase (ADP-forming) (MNXR614_i), EC 6.3.2.4
   H(+) + D-alanyl-D-alanine + ADP + phosphate ⇌ 2 D-alanine zwitterion + ATP  (intracellular)
   Genes: SFHH103_02003

2. D-Alanine:2-oxoglutarate aminotransferase (MNXR629_i), EC 2.6.1.21
   pyruvate + D-glutamate ⇌ D-alanine zwitterion + 2-oxoglutarate  (intracellular)
   Genes: SFHH103_01186

3. alanine racemase (MNXR626_i), EC 5.1.1.1
   D-alanine zwitterion ⇌ L-alanine zwitterion  (intracellular)
   Genes: SFHH103_00809 or SFHH103_06561